One subsystem of AGORA2 Bacillus atrophaeus Detrick 1, a genome-scale metabolic model of Bacillus atrophaeus Detrick 1, version 2.01: 4 reactions and 2 genes.

- Coniferaldehyde + H2O + NADP+ ⇌ Ferulate + 2 H+ + NADPH in the cytosol. Coniferyl aldehyde:NADP oxidoreductase, encoded by WP_003325217.1 or BATRDET1_RS15550.
- Coniferaldehyde + H2O + NAD+ ⇌ Ferulate + 2 H+ + NADH in the cytosol. Coniferyl aldehyde:NAD oxidoreductase, encoded by BATRDET1_RS15550 or WP_003325217.1.
- H2O + NADP+ + Sinapaldehyde ⇌ 2 H+ + NADPH + Sinapate in the cytosol. sinapoyl aldehyde:NADP oxidoreductase, encoded by BATRDET1_RS15550 or WP_003325217.1.
- H2O + NAD+ + Sinapaldehyde ⇌ 2 H+ + NADH + Sinapate in the cytosol. sinapoyl aldehyde:NAD oxidoreductase, encoded by WP_003325217.1 or BATRDET1_RS15550.

Genes: WP_003325217.1, BATRDET1_RS15550

Subsystem: Phenylpropanoid biosynthesis